indole-3-acetate inactivation II in an organism or community that the file does not name
Subsystem of marinum_gcf (tomstoten/bionetwork_project), a genome-scale metabolic model of an organism or community that the file does not name. It holds 1 reaction.
The model file names no subsystems; reactions are grouped by the subsystem or pathway that their identifiers have in BiGG, VMH, KEGG or MetaCyc, so a group may be only a fragment of its pathway.

Boundary reactions, cytosol, both ways: (2S)-2-[2-(1H-indol-3-yl)acetamido]butanedioate.